Valine, leucine and isoleucine degradation in an organism or community that the file does not name
Subsystem of gapfilled_cpd11463_c0 (C-CoMP-STC/GEM-mit1002), a genome-scale metabolic model of an organism or community that the file does not name. It holds 23 reactions and 19 genes.
The model file names no subsystems; reactions are grouped by the subsystem or pathway that their identifiers have in BiGG, VMH, KEGG or MetaCyc, so a group may be only a fragment of its pathway.

1. (2S,3S)-3-hydroxy-2-methylbutanoyl-CoA:NAD+ oxidoreductase (rxn02933_c0), EC 1.1.1.178, 1.1.1.35
   NAD + 2-methyl-3-hydroxy-butyryl-CoA <-> NADH + H+ + 2-Methylacetoacetyl-CoA  (cytosol)
   Genes: 1681 or 1248 or 555

2. acetyl-CoA:propanoyl-CoA 2-C-acetyltransferase (rxn00676_c0), EC 2.3.1.16, 2.3.1.9
   Acetyl-CoA + Propionyl-CoA <-> CoA + 2-Methylacetoacetyl-CoA  (cytosol)
   Genes: 1682 or 554 or 1247

3. 2-methylpropanoyl-CoA:enzyme N6-(dihydrolipoyl)lysine S-(2-methylpropanoyl)transferase (rxn01925_c0), EC 2.3.1.168
   Dihydrolipoamide + Isobutyryl-CoA <-> CoA + S-(2-Methylpropionyl)-dihydrolipoamide  (cytosol)
   Genes: 1935

4. rxn07431 (rxn07431_c0), EC 1.2.4.4
   Lipoamide + 2-Methyl-1-hydroxypropyl-TPP <-> TPP + S-(2-Methylpropionyl)-dihydrolipoamide  (cytosol)
   Genes: 1934 and 1933

5. rxn07434 (rxn07434_c0), EC 1.2.4.4
   TPP + H+ + 3MOP -> CO2 + 2-Methyl-1-hydroxybutyl-TPP  (cytosol)
   Genes: 1934 and 1933

6. rxn07435 (rxn07435_c0), EC 1.2.4.4
   Lipoamide + 2-Methyl-1-hydroxybutyl-TPP <-> TPP + S-(2-Methylbutanoyl)-dihydrolipoamide-E  (cytosol)
   Genes: 1934 and 1933

7. rxn07433 (rxn07433_c0), EC 1.2.4.4
   Lipoamide + 3-Methyl-1-hydroxybutyl-TPP <-> TPP + S-(3-Methylbutanoyl)-dihydrolipoamide-E  (cytosol)
   Genes: 1934 and 1933

8. rxn07430 (rxn07430_c0), EC 1.2.4.4
   TPP + H+ + 3-Methyl-2-oxobutanoate -> CO2 + 2-Methyl-1-hydroxypropyl-TPP  (cytosol)
   Genes: 1934 and 1933

9. rxn07432 (rxn07432_c0), EC 1.2.4.4
   TPP + H+ + 4MOP -> CO2 + 3-Methyl-1-hydroxybutyl-TPP  (cytosol)
   Genes: 1934 and 1933

10. 3-methylbutanoyl-CoA:enzyme N6-(dihydrolipoyl)lysine S-(3-methylbutanoyl)transferase (rxn06586_c0), EC 2.3.1.168
   Dihydrolipoamide + Isovaleryl-CoA <-> CoA + S-(3-Methylbutanoyl)-dihydrolipoamide-E  (cytosol)
   Genes: 1935

11. (S)-2-methylbutanoyl-CoA:enzyme N6-(dihydrolipoyl)lysine S-(2-methylbutanoyl)transferase (rxn06335_c0), EC 2.3.1.168
   Dihydrolipoamide + 2-Methylbutyryl-CoA <-> CoA + S-(2-Methylbutanoyl)-dihydrolipoamide-E  (cytosol)
   Genes: 1935

12. (S)-3-Hydroxy-3-methylglutaryl-CoA hydro-lyase (trans-3-methylglutaconyl-CoA-forming) (rxn01504_c0), EC 4.2.1.18
   HMG-CoA <-> H2O + 3-Methylglutaconyl-CoA  (cytosol)
   Genes: 1603

13. L-Isoleucine:2-oxoglutarate aminotransferase (rxn01575_c0), EC 2.6.1.42
   2-Oxoglutarate + L-Isoleucine <-> L-Glutamate + 3MOP  (cytosol)
   Genes: 359

14. L-Valine:2-oxoglutarate aminotransferase (rxn00903_c0), EC 2.6.1.42, 2.6.1.6
   2-Oxoglutarate + L-Valine <-> L-Glutamate + 3-Methyl-2-oxobutanoate  (cytosol)
   Genes: 359

15. L-Leucine:2-oxoglutarate aminotransferase (rxn00806_c0), EC 2.6.1.42, 2.6.1.6, 2.6.1.67
   2-Oxoglutarate + L-Leucine <-> L-Glutamate + 4MOP  (cytosol)
   Genes: 359

16. L-leucine:NAD+ oxidoreductase(deaminating) (rxn00804_c0), EC 1.4.1.9
   H2O + NAD + L-Leucine <-> NADH + NH3 + H+ + 4MOP  (cytosol)
   Genes: 1120

17. L-Valine:NAD+ oxidoreductase(deaminating) (rxn01045_c0), EC 1.4.1.-, 1.4.1.23, 1.4.1.9
   H2O + NAD + L-Valine <-> NADH + NH3 + H+ + 3-Methyl-2-oxobutanoate  (cytosol)
   Genes: 1120

18. (S)-3-Hydroxyisobutyryl-CoA hydro-lyase (rxn02949_c0), EC 4.2.1.17
   H2O + Methacrylyl-CoA <-> (S)-3-Hydroxyisobutyryl-CoA  (cytosol)
   Genes: 1273 or 555 or 2174 or 1681 or 1248 or 2481

19. (S)-3-Hydroxyisobutyryl-CoA hydrolase (rxn03433_c0), EC 3.1.2.4
   H2O + (S)-3-Hydroxyisobutyryl-CoA -> CoA + H+ + 3-Hydroxyisobutyrate  (cytosol)
   Genes: 1900

20. (2S,3S)-3-Hydroxy-2-methylbutanoyl-CoA hydro-liase (rxn02934_c0), EC 4.2.1.17
   2-methyl-3-hydroxy-butyryl-CoA <-> H2O + Tiglyl-CoA  (cytosol)
   Genes: 1273 or 555 or 2174 or 1681 or 1248 or 2481

21. 3-Methylbutanoyl-CoA:(acceptor) 2,3-oxidoreductase (rxn02866_c0), EC 1.3.8.4, 1.3.99.10, 1.3.99.3
   FADH2 + Dimethylacryloyl-CoA -> FAD + H+ + Isovaleryl-CoA  (cytosol)
   Genes: 1605

22. 3-Methylcrotonoyl-CoA:carbon-dioxide ligase (ADP-forming) (rxn02889_c0), EC 6.4.1.4
   ATP + H2CO3 + Dimethylacryloyl-CoA -> ADP + Phosphate + H+ + 3-Methylglutaconyl-CoA  (cytosol)
   Genes: 1604 or 1602

23. Propanoyl-CoA:carbon-dioxide ligase (ADP-forming) (rxn01355_c0), EC 6.4.1.3
   ATP + Propionyl-CoA + H2CO3 -> ADP + Phosphate + H+ + D-methylmalonyl-CoA  (cytosol)

Genes: 1934, 1933, 1900, 1681, 1248, 555, 1935, 1603, 359, 1120, 1273, 2174, 2481, 1605, 1604, 1602, 1682, 554, 1247